cob(II)yrinate a,c-diamide biosynthesis I (early cobalt insertion) in an organism or community that the file does not name
Subsystem of Oscillatoria-nigro-viridis (paromita98/RECONSTRUCTION-OF-GENOME-SCALE-METABOLIC-MODEL), a genome-scale metabolic model of an organism or community that the file does not name. It holds 5 reactions and 2 genes.

1. S-Adenosyl-L-methionine:uroporphyrin-III C-methyltransferase (rxn02287_c0), EC 2.1.1.107
   2 S-Adenosyl-L-methionine + UroporphyrinogenIII <-> H+ + 2 S-Adenosyl-homocysteine + Precorrin 2  (cytosol)

2. S-adenosyl-L-methionine:uroporphyrinogen-III C-methyltransferase (rxn05005_c0), EC 2.1.1.107
   S-Adenosyl-L-methionine + UroporphyrinogenIII <-> H+ + S-Adenosyl-homocysteine + Precorrin 1  (cytosol)

3. S-adenosyl-L-methionine:precorrin-1 C-methyltransferase (rxn05006_c0), EC 2.1.1.107
   S-Adenosyl-L-methionine + Precorrin 1 <-> S-Adenosyl-homocysteine + Precorrin 2  (cytosol)

4. cobyrinate:L-glutamine amido-ligase (ADP-forming) (rxn06979_c0), EC 6.3.5.11
   2 H2O + 2 ATP + 2 L-Glutamine + Cobyrinate -> 2 Phosphate + 2 H+ + 2 ADP + 2 L-Glutamate + Cob(II)yrinate diamide  (cytosol)
   Genes: NC_019729_1_3291651_3293105

5. S-adenosyl-L-methionine:precorrin-7 C15-methyltransferase (C-12-decarboxylating) (rxn07589_c0), EC 2.1.1.196
   S-Adenosyl-L-methionine + Cobalt-precorrin 7 -> H+ + S-Adenosyl-homocysteine + Cobalt-precorrin 8  (cytosol)
   Genes: NC_019729_1_6393746_6392538